Fatty acid oxidation in Limosilactobacillus reuteri MM4-1A
Subsystem of Lactobacillus_reuteri_MM4_1A_ (opencobra/cobratoolbox), a genome-scale metabolic model of Limosilactobacillus reuteri MM4-1A. It holds 8 reactions and 4 genes.

- Acetyl-CoA + Butanoyl-CoA <=> CoA + 3-Oxohexanoyl-CoA in the cytosol. acetyl-CoA C-acyltransferase (butanoyl-CoA) (r) (EC 2.3.1.16, 2.3.1.9), encoded by 548485.3.peg.288 or 548485.3.peg.288.
- Acetyl-CoA + Hexanoyl-CoA (n-C6:0CoA) <=> CoA + 3-Oxooctanoyl-CoA in the cytosol. acetyl-CoA C-acyltransferase (hexanoyl-CoA) (r) (EC 2.3.1.9), encoded by 548485.3.peg.288.
- Acetyl-CoA + Octanoyl-CoA (n-C8:0CoA) <=> CoA + 3-Oxodecanoyl-CoA in the cytosol. acetyl-CoA C-acyltransferase (octanoyl-CoA) (r) (EC 2.3.1.16, 2.3.1.9), encoded by 548485.3.peg.288.
- Acetyl-CoA + Decanoyl-CoA (n-C10:0CoA) <=> CoA + 3-Oxododecanoyl-CoA in the cytosol. acetyl-CoA C-acyltransferase (decanoyl-CoA) (r) (EC 2.3.1.9), encoded by 548485.3.peg.288.
- Acetyl-CoA + Dodecanoyl-CoA (n-C12:0CoA) <=> CoA + 3-Oxotetradecanoyl-CoA in the cytosol. acetyl-CoA C-acyltransferase (dodecanoyl-CoA) (r) (EC 2.3.1.16, 2.3.1.9), encoded by 548485.3.peg.288.
- Acetyl-CoA + Tetradecanoyl-CoA (n-C14:0CoA) <=> CoA + 3-oxopalmitoyl-CoA(4-) in the cytosol. acetyl-CoA C-acyltransferase (tetradecanoyl-CoA) (r) (EC 2.3.1.155, 2.3.1.16, 2.3.1.9), encoded by 548485.3.peg.288.
- acyl carrier protein + Acetyl-CoA <=> CoA + Acetyl-ACP in the cytosol. Acetyl-CoA ACP transacylase (EC 2.3.1.-, 2.3.1.179, 2.3.1.180), encoded by 548485.3.peg.1325 and 548485.3.peg.1329.
- acyl carrier protein + Malonyl-CoA <=> CoA + Malonyl-[acyl-carrier protein] in the cytosol. Malonyl-CoA-ACP transacylase (EC 2.3.1.-, 2.3.1.0, 2.3.1.39), encoded by 548485.3.peg.1327.